Fischerella-sp-NIES-3754 (paromita98/RECONSTRUCTION-OF-GENOME-SCALE-METABOLIC-MODEL): UDP-N-acetyl-D-galactosamine biosynthesis II
Organism: an organism or community that the file does not name
13 reactions and 3 genes.

1. ATP:D-glucose 6-phosphotransferase, EC 2.7.1.1, 2.7.1.2
   D-Glucose + ATP → H+ + ADP + D-glucose-6-phosphate  (cytosol)
   KEGG R00299; MetaNetX MNXR100612

2. D-glucose-6-phosphate aldose-ketose-isomerase, EC 5.3.1.9
   D-glucose-6-phosphate ⇌ D-fructose-6-phosphate  (cytosol)
   Genes: NZ_AP017305_1_88318_89850
   KEGG R00771; MetaNetX MNXR106678

3. beta-D-Glucose 6-phosphate ketol-isomerase, EC 5.3.1.9
   beta-D-Glucose 6-phosphate ⇌ D-fructose-6-phosphate  (cytosol)
   Genes: NZ_AP017305_1_88318_89850

4. alpha-D-Glucose 6-phosphate ketol-isomerase, EC 5.3.1.9
   D-glucose-6-phosphate ⇌ beta-D-Glucose 6-phosphate  (cytosol)
   Genes: NZ_AP017305_1_88318_89850

5. D-glucosamine-6-phosphate aminohydrolase (ketol isomerizing), EC 3.5.99.6, 5.3.1.10
   H2O + D-Glucosamine phosphate → NH3 + D-fructose-6-phosphate  (cytosol)
   KEGG R00765; MetaNetX MNXR99905

6. ATP:beta-D-glucose 6-phosphotransferase, EC 2.7.1.1, 2.7.1.2
   ATP + beta-D-Glucose → H+ + ADP + beta-D-Glucose 6-phosphate  (cytosol)
   KEGG R01600; MetaNetX MNXR107081

7. Acetyl-CoA:D-glucosamine-6-phosphate N-acetyltransferase, EC 2.3.1.4
   Acetyl-CoA + D-Glucosamine phosphate → H+ + CoA + N-Acetyl-D-glucosamine 6-phosphate  (cytosol)
   KEGG R02058; MetaNetX MNXR95248

8. N-Acetyl-D-glucosamine 1-phosphate 1,6-phosphomutase, EC 5.4.2.3, 2.7.5.2
   N-Acetyl-D-glucosamine 6-phosphate ⇌ N-Acetyl-D-glucosamine1-phosphate  (cytosol)

9. UTP:N-acetyl-alpha-D-glucosamine-1-phosphate uridylyltransferase, EC 2.7.7.23
   UTP + N-Acetyl-D-glucosamine1-phosphate ⇌ PPi + UDP-N-acetylglucosamine  (cytosol)
   Genes: NZ_AP017305_1_2421940_2423268

10. UDP-N-acetyl-D-glucosamine 4-epimerase, EC 5.1.3.2
   UDP-N-acetylglucosamine ⇌ UDP-N-acetyl-D-galactosamine  (cytosol)
   Genes: NZ_AP017305_1_3971182_3972180
   KEGG R00418; MetaNetX MNXR105027

11. D-glucosamine-6-phosphate aminohydrolase (ketol isomerizing), EC 3.5.99.6, 5.3.1.10
   H2O + D-Glucosamine phosphate → NH3 + 6-O-phosphonato-beta-D-fructofuranose  (cytosol)

12. alpha-D-Glucose 6-phosphate ketol-isomerase, EC 5.3.1.9
   6-O-phosphonato-alpha-D-glucopyranose ⇌ 6-O-phosphonato-beta-D-fructofuranose  (cytosol)
   Genes: NZ_AP017305_1_88318_89850

13. ATP:alpha-D-glucose 6-phosphotransferase, EC 2.7.1.1, 2.7.1.2
   ATP + ALPHA-D-GLUCOSE → H+ + ADP + 6-O-phosphonato-alpha-D-glucopyranose  (cytosol)

Genes: NZ_AP017305_1_2421940_2423268, NZ_AP017305_1_3971182_3972180, NZ_AP017305_1_88318_89850